# Secondary Metabolites: Methylerythritol Phosphate and Polyisoprenoid Biosynthesis (SMP0449364)

Organism: Serratia liquefaciens ATCC 27592
Category: Metabolite Pathway / Metabolic
Propagated by homology from SMP0000974

## Summary
The biosynthesis of isoprenoids starts with a D-glyceraldehyde 3-phosphate interacting with a hydrogen ion through a 1-deoxyxylulose-5-phosphate synthase resulting in a carbon dioxide and 1-Deoxy-D-xylulose. The latter compound then interacts with a hydrogen ion through a NADPH driven 1-deoxy-D-xylulose 5-phosphate reductoisomerase resulting in a NADP and a 2-C-methyl-D-erythritol 4-phosphate. The latter compound then interacts with a cytidine triphosphate and a hydrogen ion through a 4-diphosphocytidyl-2C-methyl-D-erythritol synthase resulting in a pyrophosphate and a 4-(cytidine 5'-diphospho)-2-C-methyl-D-erythritol. The latter compound is then phosphorylated through an ATP driven 4-diphosphocytidyl-2-C-methylerythritol kinase resulting in a release of an ADP, a hydrogen ion and a 2-phospho-4-(cytidine 5'-diphospho)-2-C-methyl-D-erythritol. The latter compound then interacts with a 2C-methyl-D-erythritol 2,4-cyclodiphosphate synthase resulting in the release of a 2-C-methyl-D-erythritol-2,4-cyclodiphosphate resulting in the release of a cytidine monophosphate and 2-C-methyl-D-erythritol-2,4-cyclodiphosphate. The latter compound then interacts with a reduced flavodoxin through a 1-hydroxy-2-methyl-2-(E)-butenyl 4-diphosphate synthase resulting in the release of a water molecule, a hydrogen ion, an oxidized flavodoxin and a 1-hydroxy-2-methyl-2-(E)-butenyl 4-diphosphate. The compound 1-hydroxy-2-methyl-2-(E)-butenyl 4-diphosphate can interact with an NADPH,a hydrogen ion through a 1-hydroxy-2-methyl-2-(E)-butenyl 4-diphosphate reductase resulting in a NADP, a water molecule and either a Dimethylallylpyrophosphate or a Isopentenyl pyrophosphate. These two last compounds can be are isomers that can be produced through a isopentenyl diphosphate isomerase. Dimethylallylpyrophosphate interacts with the isopentenyl pyrophosphate through a geranyl diphosphate synthase / farnesyl diphosphate synthase resulting in a pyrophosphate and a geranyl--PP. The latter compound interacts with a Isopentenyl pyrophosphate through a geranyl diphosphate synthase / farnesyl diphosphate synthase resulting in the release of a pyrophosphate and a farnesyl pyrophosphate. The latter compound interacts with isopentenyl pyrophosphate either through a undecaprenyl diphosphate synthase resulting in a release of a pyrophosphate and a di-trans,octa-cis-undecaprenyl diphosphate or through a octaprenyl diphosphate synthase resulting in a pyrophosphate and an octaprenyl diphosphate